One subsystem of AGORA2 Escherichia coli MS 185 1, a genome-scale metabolic model of Escherichia coli MS 185 1, version 2.01: 31 reactions and 48 genes.

1. 5-dehydro-D-gluconate reductase, EC 1.1.1.69
   5-Dehydro-D-gluconate + H+ + NADPH ⇌ D-gluconate + NADP+  (cytosol)
   Genes: HMPREF9549_RS12765 or (WP_000998695.1 or WP_000345753.1)
   MetaNetX MNXR7181

2. Gluconate dehydratase, EC 4.2.1.39
   D-gluconate → 2-Dehydro-3-deoxy-D-gluconate + H2O  (cytosol)
   Genes: WP_001273940.1
   MetaNetX MNXR7637

3. gluconokinase, EC 2.7.1.12
   ATP + D-gluconate → 6-Phospho-D-gluconate + ADP + H+  (cytosol)
   Genes: (HMPREF9549_RS04360 or HMPREF9549_RS12755 or WP_000108320.1) or (HMPREF9549_RS04360 or HMPREF9549_RS12755 or WP_000108320.1)
   Rhea 19436; KEGG R01737; MetaNetX MNXR100390

4. 6-phosphogluconate dehydratase, EC 4.2.1.12
   6-Phospho-D-gluconate → 2-Dehydro-3-deoxy-D-gluconate 6-phosphate + H2O  (cytosol)
   Genes: 749546.3.4351_2.peg
   MetaNetX MNXR1874

5. 2-dehydro-3-deoxy-phosphogluconate aldolase, EC 4.1.2.14
   2-Dehydro-3-deoxy-D-gluconate 6-phosphate → Glyceraldehyde 3-phosphate + Pyruvate  (cytosol)

6. 2-Deoxy-D-ribose-5-phosphate acetaldehyde-lyase, EC 4.1.2.4
   2-deoxy-D-ribose 5-phosphate(2-) ⇌ Acetaldehyde + Glyceraldehyde 3-phosphate  (cytosol)
   Genes: HMPREF9549_RS12335
   MetaNetX MNXR50871

7. Transaldolase, EC 2.2.1.2
   Glyceraldehyde 3-phosphate + Sedoheptulose 7-phosphate ⇌ D-Erythrose 4-phosphate + D-Fructose 6-phosphate  (cytosol)
   Genes: 749546.3.2306_41.peg or 749546.3.452_41.peg
   KEGG R01827; MetaNetX MNXR104715

8. Sedoheptulose 1,7-bisphosphate D-glyceraldehyde-3-phosphate-lyase, EC 4.1.2.13
   Sedoheptulose 1,7-bisphosphate ⇌ Dihydroxyacetone phosphate + D-Erythrose 4-phosphate  (cytosol)
   Genes: HMPREF9549_RS08500 or HMPREF9549_RS10390 or WP_000440772.1
   MetaNetX MNXR2186

9. Transketolase, EC 2.2.1.1
   D-Erythrose 4-phosphate + D-xylulose 5-phosphate(2-) ⇌ D-Fructose 6-phosphate + Glyceraldehyde 3-phosphate  (cytosol)
   Genes: 749546.3.1254_42.peg or 749546.3.3291_42.peg or 749546.3.453_42.peg
   KEGG R01830; MetaNetX MNXR104869

10. D-xylulose-5-phosphate:thiamin diphosphate glycolaldehydetransferase
   H+ + Thiamine diphosphate + D-xylulose 5-phosphate(2-) ⇌ alpha,beta-Dihydroxyethyl-ThDP + Glyceraldehyde 3-phosphate  (cytosol)
   Genes: WP_000006799.1

11. Transketolase, EC 2.2.1.1
   alpha-D-Ribose 5-phosphate + D-xylulose 5-phosphate(2-) ⇌ Glyceraldehyde 3-phosphate + Sedoheptulose 7-phosphate  (cytosol)
   Genes: 749546.3.1254_42.peg or 749546.3.3291_42.peg or 749546.3.453_42.peg
   MetaNetX MNXR104868

12. ATPSedoheptulose 7-phosphate 1-phosphotransferase, EC 2.7.1.11
   ATP + Sedoheptulose 7-phosphate → ADP + H+ + Sedoheptulose 1,7-bisphosphate  (cytosol)
   Genes: HMPREF9549_RS11005
   MetaNetX MNXR4174

13. Phosphogluconate Dehydrogenase, EC 1.1.1.351, 1.1.1.44
   6-Phospho-D-gluconate + NADP+ → CO2 + NADPH + D-ribulose 5-phosphate(2-)  (cytosol)
   Genes: 749546.3.3774_18.peg
   Rhea 10119; KEGG R01528; MetaNetX MNXR100389

14. Ribulose 5-Phosphate 3-Epimerase, EC 5.1.3.1
   D-ribulose 5-phosphate(2-) ⇌ D-xylulose 5-phosphate(2-)  (cytosol)
   Genes: HMPREF9549_RS04065 or WP_000816280.1
   KEGG R01529; MetaNetX MNXR104083

15. Ribose-5-Phosphate Isomerase, EC 5.3.1.6
   alpha-D-Ribose 5-phosphate ⇌ D-ribulose 5-phosphate(2-)  (cytosol)
   Genes: 749546.3.1640_40.peg
   MetaNetX MNXR104084

16. Deoxyribokinase, EC 2.7.1.15
   ATP + 2-deoxy-D-ribose → 2-deoxy-D-ribose 5-phosphate(2-) + ADP + H+  (cytosol)
   Genes: WP_000350265.1 or HMPREF9549_RS20940 or WP_000196712.1 or HMPREF9549_RS15655 or WP_001361088.1
   Rhea 30874; KEGG R02750; MetaNetX MNXR97781

17. 2-Deoxy-D-Ribose 1-Phosphate 1, 5-Phosphomutase Ec:5.4.2.7
   2-Deoxy-D-ribose 1-phosphate ⇌ 2-deoxy-D-ribose 5-phosphate(2-)  (cytosol)
   Genes: (WP_000090645.1 or HMPREF9549_RS12325 or WP_000816471.1) or HMPREF9549_RS15435
   MetaNetX MNXR4396

18. glucose 6-phosphate dehydrogenase
   D-Glucose 6-phosphate + NADP+ → 6-phospho-D-glucono-1,5-lactone + H+ + NADPH  (cytosol)
   Genes: WP_000301727.1 or HMPREF9549_RS02580

19. 6-Phosphogluconolactonase, EC 3.1.1.31
   6-phospho-D-glucono-1,5-lactone + H2O → 6-Phospho-D-gluconate + H+  (cytosol)
   Genes: 749546.3.4746_32.peg
   Rhea 12559; KEGG R02035; MetaNetX MNXR102539

20. Glucose dehydrogenase (ubiquinone-8 as acceptor), periplasmatic
   D-glucose [periplasm] + H2O [periplasm] + Ubiquinone-8 [cytosol] → D-gluconate [periplasm] + H+ [periplasm] + Ubiquinol-8 [cytosol]

21. beta-D-Glucose:quinone 1-oxoreductase (menaquinone)
   beta D-glucose + Menaquinone 8 ⇌ Gluconolactone + Menaquinol 8  (cytosol)
   Genes: 749546.3.3756_17.peg

22. beta-D-Glucose:quinone 1-oxoreductase (ubiquinone), irreversible
   beta D-glucose + Ubiquinone-8 → Gluconolactone + Ubiquinol-8  (cytosol)
   Genes: 749546.3.3756_17.peg

23. ATP:Sedoheptulose 1-Phosphotransferase, EC 2.7.1.3
   Sedoheptulose + ATP ⇌ Sedoheptulose 1-phosphate + ADP + H+  (cytosol)
   Genes: HMPREF9549_RS15595
   KEGG R03819

24. L-idonate 5-dehydrogenase, EC 1.1.1.264
   5-Dehydro-D-gluconate + H+ + NADH ⇌ L-Idonate + NAD+  (cytosol)
   Genes: (HMPREF9549_RS12760 or WP_001197423.1) or (WP_001197423.1 or HMPREF9549_RS12760)
   MetaNetX MNXR21918

25. L-indonate 5-dehydrogenase (NADP), EC 1.1.1.264
   5-Dehydro-D-gluconate + H+ + NADPH → L-Idonate + NADP+  (cytosol)
   Genes: (HMPREF9549_RS12760 or WP_001197423.1) or (WP_001197423.1 or HMPREF9549_RS12760)
   MetaNetX MNXR6719

26. Phosphopentomutase, EC 5.4.2.-, 5.4.2.2, 5.4.2.7
   alpha-D-Ribose 1-phosphate ⇌ alpha-D-Ribose 5-phosphate  (cytosol)
   Genes: (WP_000816471.1 or WP_000090645.1 or HMPREF9549_RS12325) or (WP_000775772.1 or HMPREF9549_RS21225) or HMPREF9549_RS15435
   MetaNetX MNXR103115

27. Phosphoribosylpyrophosphate Synthetase, EC 2.7.6.1
   ATP + alpha-D-Ribose 5-phosphate ⇌ AMP + H+ + 5-Phospho-alpha-D-ribose 1-diphosphate  (cytosol)
   Genes: HMPREF9549_RS18650 or WP_024198709.1
   MetaNetX MNXR103215

28. Ribokinase, EC 2.7.1.15
   ATP + D-ribose → ADP + H+ + alpha-D-Ribose 5-phosphate  (cytosol)
   Genes: WP_000350265.1 or HMPREF9549_RS20940 or WP_000196712.1 or HMPREF9549_RS15655 or WP_001361088.1
   MetaNetX MNXR103431

29. D-Ribulokinase, EC 2.7.1.47
   ATP + D-ribulose → ADP + H+ + D-ribulose 5-phosphate(2-)  (cytosol)
   Genes: (WP_000951859.1 or HMPREF9549_RS11920) or (HMPREF9549_RS10350 or WP_001195613.1)

30. L-ribulokinase (L-ribulose), EC 2.7.1.16
   ATP + L-Ribulose → ADP + H+ + L-Ribulose 5-phosphate  (cytosol)
   Genes: WP_000951859.1 or HMPREF9549_RS11920
   MetaNetX MNXR5448

31. Xylulokinase, EC 2.7.1.17
   ATP + D-xylulose → ADP + H+ + D-xylulose 5-phosphate(2-)  (cytosol)
   Genes: HMPREF9549_RS17750
   KEGG R01639; MetaNetX MNXR105255

Genes: HMPREF9549_RS12765, WP_000998695.1, WP_000345753.1, WP_000350265.1, HMPREF9549_RS20940, WP_000196712.1, HMPREF9549_RS15655, WP_001361088.1, HMPREF9549_RS12335, 749546.3.4351_2.peg, HMPREF9549_RS08500, HMPREF9549_RS10390, WP_000440772.1, WP_000301727.1, HMPREF9549_RS02580, WP_001273940.1, 749546.3.3774_18.peg, HMPREF9549_RS04360, HMPREF9549_RS12755, WP_000108320.1, 749546.3.3756_17.peg, HMPREF9549_RS15595, HMPREF9549_RS12760, WP_001197423.1, HMPREF9549_RS11005, 749546.3.4746_32.peg, WP_000816471.1, WP_000090645.1, HMPREF9549_RS12325, WP_000775772.1, HMPREF9549_RS21225, HMPREF9549_RS15435, HMPREF9549_RS18650, WP_024198709.1, WP_000951859.1, HMPREF9549_RS11920, HMPREF9549_RS10350, WP_001195613.1, HMPREF9549_RS04065, WP_000816280.1, 749546.3.1640_40.peg, 749546.3.2306_41.peg, 749546.3.452_41.peg, WP_000006799.1, 749546.3.1254_42.peg, 749546.3.3291_42.peg, 749546.3.453_42.peg, HMPREF9549_RS17750

Subsystem: Pentose phosphate pathway